Cardiolipin Biosynthesis CL(16:1(9Z)/22:5(7Z,10Z,13Z,16Z,19Z)/18:1(9Z)/22:5(7Z,10Z,13Z,16Z,19Z)) (SMP0069312, PW070325)

Organism: Mus musculus
Category: Metabolic

Description:
Cardiolipin (CL) is an important component of the inner mitochondrial membrane where it constitutes about 20% of the total lipid composition. It is essential for the optimal function of numerous enzymes that are involved in mitochondrial energy metabolism (Wikipedia). Cardiolipin biosynthesis occurs mainly in the mitochondria, but there also exists an alternative synthesis route for CDP-diacylglycerol that takes place in the endoplasmic reticulum. This second route may supplement this pathway. All membrane-localized enzymes are coloured dark green in the image. First, dihydroxyacetone phosphate (or glycerone phosphate) from glycolysis is used by the cytosolic enzyme glycerol-3-phosphate dehydrogenase [NAD(+)] to synthesize sn-glycerol 3-phosphate. Second, the mitochondrial outer membrane enzyme glycerol-3-phosphate acyltransferase esterifies an acyl-group to the sn-1 position of sn-glycerol 3-phosphate to form 1-acyl-sn-glycerol 3-phosphate (lysophosphatidic acid or LPA). Third, the enzyme 1-acyl-sn-glycerol-3-phosphate acyltransferase converts LPA into phosphatidic acid (PA or 1,2-diacyl-sn-glycerol 3-phosphate) by esterifying an acyl-group to the sn-2 position of the glycerol backbone. PA is then transferred to the inner mitochondrial membrane to continue cardiolipin synthesis. Fourth, magnesium-dependent phosphatidate cytidylyltransferase catalyzes the conversion of PA into CDP-diacylglycerol. Fifth, CDP-diacylglycerol--glycerol-3-phosphate 3-phosphatidyltransferase synthesizes phosphatidylglycerophosphate (PGP). Sixth, phosphatidylglycerophosphatase and protein-tyrosine phosphatase dephosphorylates PGP to form phosphatidylglycerol (PG). Last, cardiolipin synthase catalyzes the synthesis of cardiolipin by transferring a phosphatidyl group from a second CDP-diacylglycerol to PG. It requires a divalent metal cation cofactor.

Reactions and transport:
1. NADH + Dihydroxyacetone phosphate + Hydrogen Ion => NAD + Glycerol 3-phosphate; catalysed by Glycerol-3-phosphate dehydrogenase [NAD(+)], cytoplasmic (Gpd1)
2. Palmitoleyl-CoA + Glycerol 3-phosphate => Coenzyme A + LPA(16:1(9Z)/0:0); catalysed by Glycerol-3-phosphate acyltransferase 1, mitochondrial (Gpam)
3. Clupanodonoyl-CoA + LPA(16:1(9Z)/0:0) => Coenzyme A + PA(16:1(9Z)/22:5(7Z,10Z,13Z,16Z,19Z)); catalysed by 1-acyl-sn-glycerol-3-phosphate acyltransferase epsilon (Agpat5)
4. Transport: PA(16:1(9Z)/22:5(7Z,10Z,13Z,16Z,19Z)) [Mitochondrial Outer Membrane] => PA(16:1(9Z)/22:5(7Z,10Z,13Z,16Z,19Z)) [Mitochondrial Inner Membrane]
5. PA(16:1(9Z)/22:5(7Z,10Z,13Z,16Z,19Z)) + Cytidine triphosphate => Pyrophosphate + CDP-DG(16:1(9Z)/22:5(7Z,10Z,13Z,16Z,19Z)); catalysed by Phosphatidate cytidylyltransferase 2 (Cds2); EC 2.7.7.41
6. Glycerol 3-phosphate + CDP-DG(16:1(9Z)/22:5(7Z,10Z,13Z,16Z,19Z)) => Cytidine monophosphate + PGP(16:1(9Z)/22:5(7Z,10Z,13Z,16Z,19Z)); catalysed by CDP-diacylglycerol--glycerol-3-phosphate 3-phosphatidyltransferase, mitochondrial (Pgs1); EC 2.7.8.5
7. PGP(16:1(9Z)/22:5(7Z,10Z,13Z,16Z,19Z)) + Water => PG(16:1(9Z)/22:5(7Z,10Z,13Z,16Z,19Z)) + Phosphate; catalysed by Phosphatidylglycerophosphatase and protein-tyrosine phosphatase 1 (Ptpmt1)
8. CDP-DG(18:1(9Z)/22:5(7Z,10Z,13Z,16Z,19Z)) + PG(16:1(9Z)/22:5(7Z,10Z,13Z,16Z,19Z)) => Cytidine monophosphate + CL(16:1(9Z)/22:5(7Z,10Z,13Z,16Z,19Z)/18:1(9Z)/22:5(7Z,10Z,13Z,16Z,19Z)); catalysed by Cardiolipin synthase (CMP-forming) (Crls1)

Linked pathways:
Glycolysis via Dihydroxyacetone phosphate

Proteins:
Glycerol-3-phosphate acyltransferase 1, mitochondrial (Gpam, Q61586); Phosphatidylglycerophosphatase and protein-tyrosine phosphatase 1 (Ptpmt1, Q66GT5); CDP-diacylglycerol--glycerol-3-phosphate 3-phosphatidyltransferase, mitochondrial (Pgs1, Q8BHF7); Phosphatidate cytidylyltransferase 2 (Cds2, Q99L43); 1-acyl-sn-glycerol-3-phosphate acyltransferase epsilon (Agpat5, Q9D1E8); Cardiolipin synthase (CMP-forming) (Crls1, Q80ZM8); Glycerol-3-phosphate dehydrogenase [NAD(+)], cytoplasmic (Gpd1, P13707)

Metabolites:
CDP-DG(16:1(9Z)/22:5(7Z,10Z,13Z,16Z,19Z)); CDP-DG(18:1(9Z)/22:5(7Z,10Z,13Z,16Z,19Z)); CL(16:1(9Z)/22:5(7Z,10Z,13Z,16Z,19Z)/18:1(9Z)/22:5(7Z,10Z,13Z,16Z,19Z)); Clupanodonoyl-CoA; Coenzyme A; Cytidine monophosphate; Cytidine triphosphate; Dihydroxyacetone phosphate; Glycerol 3-phosphate; Hydrogen Ion; LPA(16:1(9Z)/0:0); NAD; NADH; PA(16:1(9Z)/22:5(7Z,10Z,13Z,16Z,19Z)); PG(16:1(9Z)/22:5(7Z,10Z,13Z,16Z,19Z)); PGP(16:1(9Z)/22:5(7Z,10Z,13Z,16Z,19Z)); Palmitoleyl-CoA; Phosphate; Pyrophosphate; Water